# Metabolic pathways - Vreelandella alkaliphila (part 2 of 9)
KEGG pathway halk01100
Organism: Vreelandella alkaliphila (Prokaryotes > Bacteria > other Gammaproteobacteria > Vreelandella)
The steps and any description are KEGG's general ones. This genome's genes are matched to them by orthology.

## Heme biosynthesis, plants and bacteria, glutamate => heme (module M00121, complete in this genome)
7) Uroporphyrinogen III <=> Coproporphyrinogen III. Uroporphyrinogen III <=> Coproporphyrinogen III + 4 CO2 (R03197, EC 4.1.1.37). Catalysed by uroporphyrinogen decarboxylase: CUU95_06890.
8) Coproporphyrinogen III <=> Protoporphyrinogen IX. Coproporphyrinogen III + Oxygen <=> Protoporphyrinogen IX + 2 CO2 + 2 H2O (R03220, EC 1.3.3.3). Catalysed by coproporphyrinogen III oxidase: CUU95_02945. Alternatively: Coproporphyrinogen III + 2 S-Adenosyl-L-methionine <=> Protoporphyrinogen IX + 2 CO2 + 2 L-Methionine + 2 5'-Deoxyadenosine (R06895, EC 1.3.98.3). Catalysed by oxygen-independent coproporphyrinogen III oxidase: hemN (CUU95_09940).
9) Protoporphyrinogen IX <=> Protoporphyrin. Protoporphyrinogen IX + 3 Acceptor <=> Protoporphyrin + 3 Reduced acceptor (R12605, EC 1.3.99.-). Catalysed by protoporphyrinogen IX oxidase: CUU95_05965, CUU95_17490.
10) Protoporphyrin <=> Heme. Protoporphyrin + Fe2+ <=> Heme + 2 H+ (R00310, EC 4.98.1.1). Catalysed by protoporphyrin/coproporphyrin ferrochelatase: CUU95_11975.

## Histidine biosynthesis, PRPP => histidine (module M00026, complete in this genome)
1) 5-Phospho-alpha-D-ribose 1-diphosphate <=> 1-(5-Phospho-D-ribosyl)-ATP. 1-(5-Phospho-D-ribosyl)-ATP + Diphosphate <=> ATP + 5-Phospho-alpha-D-ribose 1-diphosphate (R01071, EC 2.4.2.17). Catalysed by ATP phosphoribosyltransferase: CUU95_13435; ATP phosphoribosyltransferase regulatory subunit: CUU95_13220.
2) 1-(5-Phospho-D-ribosyl)-ATP <=> Phosphoribosyl-AMP. 1-(5-Phospho-D-ribosyl)-ATP + H2O <=> Phosphoribosyl-AMP + Diphosphate (R04035, EC 3.6.1.31). Catalysed by phosphoribosyl-ATP pyrophosphohydrolase: CUU95_09540.
3) Phosphoribosyl-AMP <=> 5-(5-Phospho-D-ribosylaminoformimino)-1-(5-phosphoribosyl)-imidazole-4-carboxamide. Phosphoribosyl-AMP + H2O <=> 5-(5-Phospho-D-ribosylaminoformimino)-1-(5-phosphoribosyl)-imidazole-4-carboxamide (R04037, EC 3.5.4.19). Catalysed by phosphoribosyl-AMP cyclohydrolase: CUU95_15355.
4) 5-(5-Phospho-D-ribosylaminoformimino)-1-(5-phosphoribosyl)-imidazole-4-carboxamide <=> N-(5'-Phospho-D-1'-ribulosylformimino)-5-amino-1-(5''-phospho-D-ribosyl)-4-imidazolecarboxamide (R04640, EC 5.3.1.16). Catalysed by phosphoribosylformimino-5-aminoimidazole carboxamide ribotide isomerase: hisA (CUU95_09165).
5) N-(5'-Phospho-D-1'-ribulosylformimino)-5-amino-1-(5''-phospho-D-ribosyl)-4-imidazolecarboxamide <=> D-erythro-1-(Imidazol-4-yl)glycerol 3-phosphate. N-(5'-Phospho-D-1'-ribulosylformimino)-5-amino-1-(5''-phospho-D-ribosyl)-4-imidazolecarboxamide + L-Glutamine <=> D-erythro-1-(Imidazol-4-yl)glycerol 3-phosphate + 1-(5'-Phosphoribosyl)-5-amino-4-imidazolecarboxamide + L-Glutamate (R04558, EC 4.3.2.10). Catalysed by imidazole glycerol-phosphate synthase subunit HisF: CUU95_09160; imidazole glycerol-phosphate synthase subunit HisH: CUU95_09170.
6) D-erythro-1-(Imidazol-4-yl)glycerol 3-phosphate <=> 3-(Imidazol-4-yl)-2-oxopropyl phosphate. D-erythro-1-(Imidazol-4-yl)glycerol 3-phosphate <=> 3-(Imidazol-4-yl)-2-oxopropyl phosphate + H2O (R03457, EC 4.2.1.19). Catalysed by imidazoleglycerol-phosphate dehydratase: CUU95_09175.
7) 3-(Imidazol-4-yl)-2-oxopropyl phosphate <=> L-Histidinol phosphate. L-Histidinol phosphate + 2-Oxoglutarate <=> 3-(Imidazol-4-yl)-2-oxopropyl phosphate + L-Glutamate (R03243, EC 2.6.1.9). Catalysed by histidinol-phosphate aminotransferase: CUU95_02750, CUU95_09120.
8) L-Histidinol phosphate <=> L-Histidinol. L-Histidinol phosphate + H2O <=> L-Histidinol + Orthophosphate (R03013, EC 3.1.3.15). Catalysed by histidinol-phosphatase: CUU95_08130, CUU95_12400.
9) L-Histidinol <=> L-Histidinal. L-Histidinol + NAD+ <=> L-Histidinal + NADH + H+ (R03012, EC 1.1.1.23). Catalysed by histidinol dehydrogenase: hisD (CUU95_13440).
10) L-Histidinal <=> L-Histidine. L-Histidinal + H2O + NAD+ <=> L-Histidine + NADH + H+ (R01163, EC 1.1.1.23). Catalysed by histidinol dehydrogenase: hisD.

## Glycolysis (Embden-Meyerhof pathway), glucose => pyruvate (module M00001, complete in this genome)
1) alpha-D-Glucose <=> alpha-D-Glucose 6-phosphate. ATP + alpha-D-Glucose <=> ADP + alpha-D-Glucose 6-phosphate (R01786, EC 2.7.1.2). Catalysed by glucokinase: glk (CUU95_17140).
2) alpha-D-Glucose 6-phosphate <=> D-Fructose 6-phosphate (R13199, EC 5.3.1.9). Catalysed by glucose-6-phosphate isomerase: CUU95_12705, CUU95_13065, CUU95_17340.
3) D-Fructose 6-phosphate <=> D-Fructose 1,6-bisphosphate. ATP + D-Fructose 6-phosphate <=> ADP + D-Fructose 1,6-bisphosphate (R00756, EC 2.7.1.11). Catalysed by ATP-dependent phosphofructokinase / diphosphate-dependent phosphofructokinase: CUU95_14745.
4) D-Fructose 1,6-bisphosphate <=> Glycerone phosphate + D-Glyceraldehyde 3-phosphate (R01068, EC 4.1.2.13). Catalysed by fructose-bisphosphate aldolase, class II: CUU95_05635.
5) Glycerone phosphate <=> D-Glyceraldehyde 3-phosphate. D-Glyceraldehyde 3-phosphate <=> Glycerone phosphate (R01015, EC 5.3.1.1). Catalysed by triosephosphate isomerase (TIM): CUU95_04225.
6) D-Glyceraldehyde 3-phosphate <=> 3-Phospho-D-glyceroyl phosphate. D-Glyceraldehyde 3-phosphate + Orthophosphate + NAD+ <=> 3-Phospho-D-glyceroyl phosphate + NADH + H+ (R01061, EC 1.2.1.12). Catalysed by glyceraldehyde 3-phosphate dehydrogenase (phosphorylating): CUU95_16545, gap (CUU95_17305).
7) 3-Phospho-D-glyceroyl phosphate <=> 3-Phospho-D-glycerate. ATP + 3-Phospho-D-glycerate <=> ADP + 3-Phospho-D-glyceroyl phosphate (R01512, EC 2.7.2.3). Catalysed by phosphoglycerate kinase: pgk (CUU95_05630).
8) 3-Phospho-D-glycerate <=> 2-Phospho-D-glycerate. 2-Phospho-D-glycerate <=> 3-Phospho-D-glycerate (R01518, EC 5.4.2.12). Catalysed by 2,3-bisphosphoglycerate-independent phosphoglycerate mutase: CUU95_05730.
9) 2-Phospho-D-glycerate <=> Phosphoenolpyruvate. 2-Phospho-D-glycerate <=> Phosphoenolpyruvate + H2O (R00658, EC 4.2.1.11). Catalysed by enolase 1/2/3: CUU95_02450.
10) Phosphoenolpyruvate <=> Pyruvate. ATP + Pyruvate <=> ADP + Phosphoenolpyruvate (R00200, EC 2.7.1.40). Catalysed by pyruvate kinase: pyk (CUU95_10115), pyk (CUU95_17310).

## Lysine biosynthesis, succinyl-DAP pathway, aspartate => lysine (module M00016, complete in this genome)
1) L-Aspartate <=> 4-Phospho-L-aspartate. ATP + L-Aspartate <=> ADP + 4-Phospho-L-aspartate (R00480, EC 2.7.2.4). Catalysed by aspartate kinase: CUU95_02390.
2) 4-Phospho-L-aspartate <=> L-Aspartate 4-semialdehyde. L-Aspartate 4-semialdehyde + Orthophosphate + NADP+ <=> 4-Phospho-L-aspartate + NADPH + H+ (R02291, EC 1.2.1.11). Catalysed by aspartate-semialdehyde dehydrogenase: asd (CUU95_16385).
3) L-Aspartate 4-semialdehyde <=> (2S,4S)-4-Hydroxy-2,3,4,5-tetrahydrodipicolinate. L-Aspartate 4-semialdehyde + Pyruvate <=> (2S,4S)-4-Hydroxy-2,3,4,5-tetrahydrodipicolinate + H2O (R10147, EC 4.3.3.7). Catalysed by 4-hydroxy-tetrahydrodipicolinate synthase: CUU95_09680, CUU95_11600.
4) (2S,4S)-4-Hydroxy-2,3,4,5-tetrahydrodipicolinate <=> 2,3,4,5-Tetrahydrodipicolinate. 2,3,4,5-Tetrahydrodipicolinate + NAD+ + H2O <=> (2S,4S)-4-Hydroxy-2,3,4,5-tetrahydrodipicolinate + NADH + H+ (R04198, EC 1.17.1.8). Catalysed by 4-hydroxy-tetrahydrodipicolinate reductase: CUU95_04290. Alternatively: 2,3,4,5-Tetrahydrodipicolinate + NADP+ + H2O <=> (2S,4S)-4-Hydroxy-2,3,4,5-tetrahydrodipicolinate + NADPH + H+ (R04199, EC 1.17.1.8). Catalysed by 4-hydroxy-tetrahydrodipicolinate reductase: CUU95_04290.
5) 2,3,4,5-Tetrahydrodipicolinate <=> N-Succinyl-2-L-amino-6-oxoheptanedioate. Succinyl-CoA + 2,3,4,5-Tetrahydrodipicolinate + H2O <=> CoA + N-Succinyl-2-L-amino-6-oxoheptanedioate (R04365, EC 2.3.1.117). Catalysed by 2,3,4,5-tetrahydropyridine-2,6-dicarboxylate N-succinyltransferase: dapD (CUU95_03425).
6) N-Succinyl-2-L-amino-6-oxoheptanedioate <=> N-Succinyl-LL-2,6-diaminoheptanedioate. N-Succinyl-LL-2,6-diaminoheptanedioate + 2-Oxoglutarate <=> N-Succinyl-2-L-amino-6-oxoheptanedioate + L-Glutamate (R04475, EC 2.6.1.17). Catalysed by acetylornithine/N-succinyldiaminopimelate aminotransferase: CUU95_11215; N-succinyldiaminopimelate aminotransferase: dapC (CUU95_03415).
7) N-Succinyl-LL-2,6-diaminoheptanedioate <=> LL-2,6-Diaminoheptanedioate. N-Succinyl-LL-2,6-diaminoheptanedioate + H2O <=> Succinate + LL-2,6-Diaminoheptanedioate (R02734, EC 3.5.1.18). Catalysed by succinyl-diaminopimelate desuccinylase: CUU95_03430.
8) LL-2,6-Diaminoheptanedioate <=> meso-2,6-Diaminoheptanedioate (R02735, EC 5.1.1.7). Catalysed by diaminopimelate epimerase: CUU95_06485.
9) meso-2,6-Diaminoheptanedioate <=> L-Lysine. meso-2,6-Diaminoheptanedioate <=> L-Lysine + CO2 (R00451, EC 4.1.1.20). Catalysed by diaminopimelate decarboxylase: lysA (CUU95_06480).

## Pimeloyl-ACP biosynthesis, BioC-BioH pathway, malonyl-ACP => pimeloyl-ACP (module M00572, complete in this genome)
1) Malonyl-[acyl-carrier protein] <=> Malonyl-[acp] methyl ester. S-Adenosyl-L-methionine + Malonyl-[acyl-carrier protein] <=> S-Adenosyl-L-homocysteine + Malonyl-[acp] methyl ester (R09543, EC 2.1.1.197). Catalysed by malonyl-CoA O-methyltransferase: bioC (CUU95_03025).
2) Malonyl-[acp] methyl ester <=> 3-Ketoglutaryl-[acp] methyl ester. Malonyl-[acp] methyl ester + Malonyl-[acyl-carrier protein] <=> 3-Ketoglutaryl-[acp] methyl ester + CO2 + Acyl-carrier protein (R10115, EC 2.3.1.179, 2.3.1.41). Catalysed by 3-oxoacyl-[acyl-carrier-protein] synthase I: CUU95_05185; 3-oxoacyl-[acyl-carrier-protein] synthase II: fabF.
3) 3-Ketoglutaryl-[acp] methyl ester <=> 3-Hydroxyglutaryl-[acp] methyl ester. 3-Ketoglutaryl-[acp] methyl ester + NADPH + H+ <=> 3-Hydroxyglutaryl-[acp] methyl ester + NADP+ (R10116, EC 1.1.1.100). Catalysed by 3-oxoacyl-[acyl-carrier protein] reductase: fabG.
4) 3-Hydroxyglutaryl-[acp] methyl ester <=> Enoylglutaryl-[acp] methyl ester. 3-Hydroxyglutaryl-[acp] methyl ester <=> Enoylglutaryl-[acp] methyl ester + H2O (R10117, EC 4.2.1.59). Catalysed by 3-hydroxyacyl-[acyl-carrier-protein] dehydratase: fabZ.
5) Enoylglutaryl-[acp] methyl ester <=> Glutaryl-[acp] methyl ester. Enoylglutaryl-[acp] methyl ester + NADPH + H+ <=> Glutaryl-[acp] methyl ester + NADP+ (R10118, EC 1.3.1.10). Catalysed by enoyl-[acyl-carrier protein] reductase I: CUU95_14605.
6) Glutaryl-[acp] methyl ester <=> 3-Ketopimeloyl-[acp] methyl ester. Glutaryl-[acp] methyl ester + Malonyl-[acyl-carrier protein] <=> 3-Ketopimeloyl-[acp] methyl ester + CO2 + Acyl-carrier protein (R10119, EC 2.3.1.179, 2.3.1.41). Catalysed by 3-oxoacyl-[acyl-carrier-protein] synthase I: CUU95_05185; 3-oxoacyl-[acyl-carrier-protein] synthase II: fabF.
7) 3-Ketopimeloyl-[acp] methyl ester <=> 3-Hydroxypimeloyl-[acp] methyl ester. 3-Ketopimeloyl-[acp] methyl ester + NADPH + H+ <=> 3-Hydroxypimeloyl-[acp] methyl ester + NADP+ (R10120, EC 1.1.1.100). Catalysed by 3-oxoacyl-[acyl-carrier protein] reductase: fabG.
8) 3-Hydroxypimeloyl-[acp] methyl ester <=> Enoylpimeloyl-[acp] methyl ester. 3-Hydroxypimeloyl-[acp] methyl ester <=> Enoylpimeloyl-[acp] methyl ester + H2O (R10121, EC 4.2.1.59). Catalysed by 3-hydroxyacyl-[acyl-carrier-protein] dehydratase: fabZ.
9) Enoylpimeloyl-[acp] methyl ester <=> Pimeloyl-[acyl-carrier protein] methyl ester. Enoylpimeloyl-[acp] methyl ester + NADPH + H+ <=> Pimeloyl-[acyl-carrier protein] methyl ester + NADP+ (R10122, EC 1.3.1.10). Catalysed by enoyl-[acyl-carrier protein] reductase I: CUU95_14605.
10) Pimeloyl-[acyl-carrier protein] methyl ester <=> Pimeloyl-[acyl-carrier protein]. Pimeloyl-[acyl-carrier protein] methyl ester + H2O <=> Pimeloyl-[acyl-carrier protein] + Methanol (R09725, EC 3.1.1.85). Catalysed by pimeloyl-[acyl-carrier protein] methyl ester esterase: CUU95_03020.

## Riboflavin biosynthesis, plants and bacteria, GTP => riboflavin/FMN/FAD (module M00125, complete in this genome)
1) GTP <=> 2,5-Diamino-6-(5-phospho-D-ribosylamino)pyrimidin-4(3H)-one. GTP + 4 H2O <=> Formate + 2,5-Diamino-6-(5-phospho-D-ribosylamino)pyrimidin-4(3H)-one + 2 Orthophosphate (R00425, EC 3.5.4.25). Catalysed by GTP cyclohydrolase II: CUU95_01300, ribA (CUU95_06895); 3,4-dihydroxy 2-butanone 4-phosphate synthase / GTP cyclohydrolase II: ribB (CUU95_12285).
2) 2,5-Diamino-6-(5-phospho-D-ribosylamino)pyrimidin-4(3H)-one <=> 5-Amino-6-(5'-phosphoribosylamino)uracil. 2,5-Diamino-6-(5-phospho-D-ribosylamino)pyrimidin-4(3H)-one + H2O <=> 5-Amino-6-(5'-phosphoribosylamino)uracil + Ammonia (R03459, EC 3.5.4.26). Catalysed by diaminohydroxyphosphoribosylaminopyrimidine deaminase / 5-amino-6-(5-phosphoribosylamino)uracil reductase: ribD (CUU95_12280).
3) 5-Amino-6-(5'-phosphoribosylamino)uracil <=> 5-Amino-6-(5'-phospho-D-ribitylamino)uracil. 5-Amino-6-(5'-phospho-D-ribitylamino)uracil + NADP+ <=> 5-Amino-6-(5'-phosphoribosylamino)uracil + NADPH + H+ (R03458, EC 1.1.1.193). Catalysed by diaminohydroxyphosphoribosylaminopyrimidine deaminase / 5-amino-6-(5-phosphoribosylamino)uracil reductase: ribD.
4) 5-Amino-6-(5'-phospho-D-ribitylamino)uracil <=> 5-Amino-6-(1-D-ribitylamino)uracil. 5-Amino-6-(5'-phospho-D-ribitylamino)uracil + H2O <=> 5-Amino-6-(1-D-ribitylamino)uracil + Orthophosphate (R07280, EC 3.1.3.104). Catalysed by FMN hydrolase / 5-amino-6-(5-phospho-D-ribitylamino)uracil phosphatase: CUU95_06500.
5) New starting compound: D-Ribulose 5-phosphate <=> L-3,4-Dihydroxybutan-2-one 4-phosphate. D-Ribulose 5-phosphate <=> L-3,4-Dihydroxybutan-2-one 4-phosphate + Formate (R07281, EC 4.1.99.12). Catalysed by 3,4-dihydroxy 2-butanone 4-phosphate synthase / GTP cyclohydrolase II: ribB.
6) 5-Amino-6-(1-D-ribitylamino)uracil + L-3,4-Dihydroxybutan-2-one 4-phosphate <=> 6,7-Dimethyl-8-(D-ribityl)lumazine. 5-Amino-6-(1-D-ribitylamino)uracil + L-3,4-Dihydroxybutan-2-one 4-phosphate <=> 6,7-Dimethyl-8-(D-ribityl)lumazine + 2 H2O + Orthophosphate (R04457, EC 2.5.1.78). Catalysed by 6,7-dimethyl-8-ribityllumazine synthase: CUU95_08530, CUU95_12290.
7) 6,7-Dimethyl-8-(D-ribityl)lumazine <=> Riboflavin. 2 6,7-Dimethyl-8-(D-ribityl)lumazine <=> Riboflavin + 5-Amino-6-(1-D-ribitylamino)uracil (R00066, EC 2.5.1.9). Catalysed by riboflavin synthase: CUU95_16205.
8) Riboflavin <=> FMN. ATP + Riboflavin <=> ADP + FMN (R00549, EC 2.7.1.26). Catalysed by riboflavin kinase / FMN adenylyltransferase: CUU95_08965.
9) FMN <=> FAD. ATP + FMN <=> Diphosphate + FAD (R00161, EC 2.7.7.2). Catalysed by riboflavin kinase / FMN adenylyltransferase: CUU95_08965.

## Leucine degradation, leucine => acetoacetate + acetyl-CoA (module M00036, complete in this genome)
1) L-Leucine <=> 4-Methyl-2-oxopentanoate. L-Leucine + 2-Oxoglutarate <=> 4-Methyl-2-oxopentanoate + L-Glutamate (R01090, EC 2.6.1.42). Catalysed by branched-chain amino acid aminotransferase: CUU95_02755, CUU95_03175.
2) 4-Methyl-2-oxopentanoate + Enzyme N6-(lipoyl)lysine => [Dihydrolipoyllysine-residue (2-methylpropanoyl)transferase] S-(3-methylbutanoyl)dihydrolipoyllysine. 4-Methyl-2-oxopentanoate + Thiamin diphosphate <=> 3-Methyl-1-hydroxybutyl-ThPP + CO2 (R07601, EC 1.2.4.4). Catalysed by 2-oxoisovalerate dehydrogenase E1 component subunit alpha: CUU95_15750; 2-oxoisovalerate dehydrogenase E1 component subunit beta: CUU95_15745. Then: 3-Methyl-1-hydroxybutyl-ThPP + Enzyme N6-(lipoyl)lysine <=> [Dihydrolipoyllysine-residue (2-methylpropanoyl)transferase] S-(3-methylbutanoyl)dihydrolipoyllysine + Thiamin diphosphate (R07602, EC 1.2.4.4). Catalysed by 2-oxoisovalerate dehydrogenase E1 component subunit alpha: CUU95_15750; 2-oxoisovalerate dehydrogenase E1 component subunit beta: CUU95_15745.
3) [Dihydrolipoyllysine-residue (2-methylpropanoyl)transferase] S-(3-methylbutanoyl)dihydrolipoyllysine <=> 3-Methylbutanoyl-CoA + Enzyme N6-(dihydrolipoyl)lysine. 3-Methylbutanoyl-CoA + Enzyme N6-(dihydrolipoyl)lysine <=> CoA + [Dihydrolipoyllysine-residue (2-methylpropanoyl)transferase] S-(3-methylbutanoyl)dihydrolipoyllysine (R04097, EC 2.3.1.168). Catalysed by 2-oxoisovalerate dehydrogenase E2 component (dihydrolipoyl transacylase): CUU95_15740.
4) Enzyme N6-(dihydrolipoyl)lysine <=> Enzyme N6-(lipoyl)lysine. Reaction R07618 (lpdA), as in step 6 of module M00009.
5) From the product of step 3: 3-Methylbutanoyl-CoA <=> 3-Methylcrotonyl-CoA. 3-Methylbutanoyl-CoA + FAD <=> 3-Methylcrotonyl-CoA + FADH2 (R04095, EC 1.3.8.4). Catalysed by isovaleryl-CoA dehydrogenase: CUU95_14045.
6) 3-Methylcrotonyl-CoA <=> 3-Methylglutaconyl-CoA. ATP + 3-Methylcrotonyl-CoA + HCO3- <=> ADP + Orthophosphate + 3-Methylglutaconyl-CoA (R04138, EC 6.4.1.4). Catalysed by 3-methylcrotonyl-CoA carboxylase alpha subunit: CUU95_14030; 3-methylcrotonyl-CoA carboxylase beta subunit: CUU95_14040.
7) 3-Methylglutaconyl-CoA <=> (S)-3-Hydroxy-3-methylglutaryl-CoA. (S)-3-Hydroxy-3-methylglutaryl-CoA <=> 3-Methylglutaconyl-CoA + H2O (R02085, EC 4.2.1.18). Catalysed by methylglutaconyl-CoA hydratase: CUU95_14035.
8) (S)-3-Hydroxy-3-methylglutaryl-CoA <=> Acetoacetate. (S)-3-Hydroxy-3-methylglutaryl-CoA <=> Acetyl-CoA + Acetoacetate (R01360, EC 4.1.3.4). Catalysed by hydroxymethylglutaryl-CoA lyase: CUU95_08795, CUU95_14025.

## Ubiquinone biosynthesis, prokaryotes, chorismate (+ polyprenyl-PP) => ubiquinol (module M00117, complete in this genome)
1) Chorismate <=> 4-Hydroxybenzoate. 4-Hydroxybenzoate + Pyruvate <=> Chorismate (R01302, EC 4.1.3.40). Catalysed by chorismate lyase: CUU95_06280.
2) 4-Hydroxybenzoate + all-trans-Polyprenyl diphosphate <=> 4-Hydroxy-3-polyprenylbenzoate. all-trans-Polyprenyl diphosphate + 4-Hydroxybenzoate <=> 4-Hydroxy-3-polyprenylbenzoate + Diphosphate (R05000, EC 2.5.1.39). Catalysed by 4-hydroxybenzoate polyprenyltransferase: ubiA (CUU95_06285).
3) 4-Hydroxy-3-polyprenylbenzoate <=> 2-Polyprenylphenol. 2-Polyprenylphenol + CO2 <=> 4-Hydroxy-3-polyprenylbenzoate (R04985, EC 4.1.1.98). Catalysed by 4-hydroxy-3-polyprenylbenzoate decarboxylase: CUU95_03295; flavin prenyltransferase: CUU95_16675.
4) 2-Polyprenylphenol <=> 2-Polyprenyl-6-hydroxyphenol. 2-Polyprenylphenol + NADPH + H+ + Oxygen <=> 2-Polyprenyl-6-hydroxyphenol + NADP+ + H2O (R08768, EC 1.14.13.240). Catalysed by 2-polyprenylphenol 6-hydroxylase: CUU95_05745.
5) 2-Polyprenyl-6-hydroxyphenol <=> 2-Polyprenyl-6-methoxyphenol. 2-Polyprenyl-6-hydroxyphenol + S-Adenosyl-L-methionine <=> 2-Polyprenyl-6-methoxyphenol + S-Adenosyl-L-homocysteine (R08769, EC 2.1.1.222). Catalysed by 2-polyprenyl-6-hydroxyphenyl methylase / 3-demethylubiquinone-9 3-methyltransferase: CUU95_15270.
6) 2-Polyprenyl-6-methoxyphenol <=> 2-Methoxy-6-all-trans-polyprenyl-1,4-benzoquinol. 2-Polyprenyl-6-methoxyphenol + Oxygen <=> 2-Methoxy-6-all-trans-polyprenyl-1,4-benzoquinol + H2O (R12658, EC 1.14.13.-). Catalysed by 2-octaprenyl-6-methoxyphenol hydroxylase: CUU95_05750.
7) 2-Methoxy-6-all-trans-polyprenyl-1,4-benzoquinol <=> 5-Methoxy-2-methyl-3-(all-trans-polyprenyl)benzene-1,4-diol. S-Adenosyl-L-methionine + 2-Methoxy-6-all-trans-polyprenyl-1,4-benzoquinol <=> S-Adenosyl-L-homocysteine + 5-Methoxy-2-methyl-3-(all-trans-polyprenyl)benzene-1,4-diol (R09737, EC 2.1.1.201). Catalysed by demethylmenaquinone methyltransferase / 2-methoxy-6-polyprenyl-1,4-benzoquinol methylase: CUU95_09555.
8) 5-Methoxy-2-methyl-3-(all-trans-polyprenyl)benzene-1,4-diol <=> 3-Demethylubiquinol. 5-Methoxy-2-methyl-3-(all-trans-polyprenyl)benzene-1,4-diol + Reduced acceptor + Oxygen <=> 3-Demethylubiquinol + Acceptor + H2O (R12067, EC 1.14.99.60). Catalysed by 3-demethoxyubiquinol 3-hydroxylase: CUU95_02580.
9) 3-Demethylubiquinol <=> Ubiquinol. S-Adenosyl-L-methionine + 3-Demethylubiquinol <=> S-Adenosyl-L-homocysteine + Ubiquinol (R12657, EC 2.1.1.64). Catalysed by 2-polyprenyl-6-hydroxyphenyl methylase / 3-demethylubiquinone-9 3-methyltransferase: CUU95_15270.

## Lysine degradation, bacteria, L-lysine => D-lysine => succinate (module M00960, complete in this genome)
1) L-Lysine <=> D-Lysine (R00460, EC 5.1.1.10). Catalysed by amino-acid racemase: CUU95_01155; amino-acid racemase: alr (CUU95_12885).
2) D-Lysine <=> 6-Amino-2-oxohexanoate (R13034). Catalysed by D-lysine oxidase: CUU95_15120.
3) 6-Amino-2-oxohexanoate <=> Delta1-Piperideine-2-carboxylate. 6-Amino-2-oxohexanoate <=> Delta1-Piperideine-2-carboxylate + H2O (R04175). Non-enzymatic.
4) Delta1-Piperideine-2-carboxylate <=> L-Pipecolate. L-Pipecolate + NADP+ <=> Delta1-Piperideine-2-carboxylate + NADPH + H+ (R02203, EC 1.5.1.21). Catalysed by delta1-piperideine-2-carboxylate reductase: CUU95_10915.
5) L-Pipecolate <=> (S)-2,3,4,5-Tetrahydropyridine-2-carboxylate. (S)-2,3,4,5-Tetrahydropyridine-2-carboxylate <=> L-Pipecolate (R08414). Catalysed by L-pipecolate oxidase: CUU95_07765.
6) (S)-2,3,4,5-Tetrahydropyridine-2-carboxylate <=> L-2-Aminoadipate 6-semialdehyde. Reaction R02317. No gene is listed for this step.
7) L-2-Aminoadipate 6-semialdehyde <=> L-2-Aminoadipate (R13037). Catalysed by L-aminoadipate-semialdehyde dehydrogenase: CUU95_07775.
8) L-2-Aminoadipate <=> 2-Oxoadipate. L-2-Aminoadipate + 2-Oxoglutarate <=> 2-Oxoadipate + L-Glutamate (R01939, EC 2.6.1.39). Catalysed by 2-aminoadipate transaminase: CUU95_07750.
9) 2-Oxoadipate <=> (R)-2-Hydroxyglutarate. 2-Oxoadipate + Oxygen <=> (R)-2-Hydroxyglutarate + CO2 (R13011, EC 1.13.11.93). Catalysed by 2-oxoadipate dioxygenase/decarboxylase: CUU95_07760.
10) (R)-2-Hydroxyglutarate <=> 2-Oxoglutarate (R13036, EC 1.1.-.-). Catalysed by (R)-2-hydroxyglutarate dehydrogenase: CUU95_07755, CUU95_18100.
11) 2-Oxoglutarate <=> Succinate. Glutarate + 2-Oxoglutarate + Oxygen <=> (S)-2-Hydroxyglutarate + Succinate + CO2 (R12216, EC 1.14.11.64). Catalysed by glutarate dioxygenase: CUU95_14185.

## Deoxyribonucleotide biosynthesis, ADP/GDP/CDP/UDP => dATP/dGTP/dCTP/dUTP (module M00053, complete in this genome)
1) ADP <=> dADP. dADP + Thioredoxin disulfide + H2O <=> Thioredoxin + ADP (R02017, EC 1.17.4.1). Catalysed by ribonucleoside-diphosphate reductase alpha chain: CUU95_05225, CUU95_13820; ribonucleoside-diphosphate reductase beta chain: nrdF (CUU95_13825).
2) dADP <=> dATP. ATP + dADP <=> ADP + dATP (R01137, EC 2.7.4.6). Catalysed by nucleoside-diphosphate kinase: CUU95_02875.
3) New starting compound: GDP <=> dGDP. dGDP + Thioredoxin disulfide + H2O <=> GDP + Thioredoxin (R02019, EC 1.17.4.1). Catalysed by ribonucleoside-diphosphate reductase alpha chain: CUU95_05225, CUU95_13820; ribonucleoside-diphosphate reductase beta chain: nrdF.
4) dGDP <=> dGTP. ATP + dGDP <=> ADP + dGTP (R01857, EC 2.7.4.6). Catalysed by nucleoside-diphosphate kinase: CUU95_02875.
5) New starting compound: CDP <=> dCDP. dCDP + Thioredoxin disulfide + H2O <=> Thioredoxin + CDP (R02024, EC 1.17.4.1). Catalysed by ribonucleoside-diphosphate reductase alpha chain: CUU95_05225, CUU95_13820; ribonucleoside-diphosphate reductase beta chain: nrdF.
6) dCDP <=> dCTP. ATP + dCDP <=> ADP + dCTP (R02326, EC 2.7.4.6). Catalysed by nucleoside-diphosphate kinase: CUU95_02875.
7) New starting compound: UDP <=> dUDP. dUDP + Thioredoxin disulfide + H2O <=> Thioredoxin + UDP (R02018, EC 1.17.4.1). Catalysed by ribonucleoside-diphosphate reductase alpha chain: CUU95_05225, CUU95_13820; ribonucleoside-diphosphate reductase beta chain: nrdF.
8) dUDP <=> dUTP. ATP + dUDP <=> ADP + dUTP (R02331, EC 2.7.4.6). Catalysed by nucleoside-diphosphate kinase: CUU95_02875.

## PreQ1 biosynthesis, GTP => 7-Aminomethyl-7-deazaguanine (module M00988, complete in this genome)
1) GTP <=> Formamidopyrimidine nucleoside triphosphate. GTP + H2O <=> Formamidopyrimidine nucleoside triphosphate (R00428, EC 3.5.4.16). Catalysed by GTP cyclohydrolase IA: folE (CUU95_14690); GTP cyclohydrolase IB: CUU95_10385.
2) Formamidopyrimidine nucleoside triphosphate <=> 2,5-Diaminopyrimidine nucleoside triphosphate. Formamidopyrimidine nucleoside triphosphate + H2O <=> 2,5-Diaminopyrimidine nucleoside triphosphate + Formate (R05046, EC 3.5.4.16). Catalysed by GTP cyclohydrolase IA: folE; GTP cyclohydrolase IB: CUU95_10385.
3) 2,5-Diaminopyrimidine nucleoside triphosphate <=> 2,5-Diamino-6-(5'-triphosphoryl-3',4'-trihydroxy-2'-oxopentyl)-amino-4-oxopyrimidine (R05048, EC 3.5.4.16). Catalysed by GTP cyclohydrolase IA: folE; GTP cyclohydrolase IB: CUU95_10385.
4) 2,5-Diamino-6-(5'-triphosphoryl-3',4'-trihydroxy-2'-oxopentyl)-amino-4-oxopyrimidine <=> 7,8-Dihydroneopterin 3'-triphosphate. 7,8-Dihydroneopterin 3'-triphosphate + H2O <=> 2,5-Diamino-6-(5'-triphosphoryl-3',4'-trihydroxy-2'-oxopentyl)-amino-4-oxopyrimidine (R04639, EC 3.5.4.16). Catalysed by GTP cyclohydrolase IA: folE; GTP cyclohydrolase IB: CUU95_10385.
5) 7,8-Dihydroneopterin 3'-triphosphate <=> 6-Carboxy-5,6,7,8-tetrahydropterin. 7,8-Dihydroneopterin 3'-triphosphate + H2O <=> 6-Carboxy-5,6,7,8-tetrahydropterin + Acetaldehyde + Triphosphate (R09959, EC 4.1.2.50). Catalysed by 6-pyruvoyltetrahydropterin/6-carboxytetrahydropterin synthase: CUU95_01315.
6) 6-Carboxy-5,6,7,8-tetrahydropterin <=> 7-Carboxy-7-carbaguanine. 6-Carboxy-5,6,7,8-tetrahydropterin <=> 7-Carboxy-7-carbaguanine + Ammonia (R10002, EC 4.3.99.3). Catalysed by 7-carboxy-7-deazaguanine synthase: queE (CUU95_16070).
7) 7-Carboxy-7-carbaguanine <=> 7-Cyano-7-carbaguanine. 2 ATP + Ammonia + 7-Carboxy-7-carbaguanine <=> 2 AMP + 2 Diphosphate + 7-Cyano-7-carbaguanine (R09978, EC 6.3.4.20). Catalysed by 7-cyano-7-deazaguanine synthase: queC (CUU95_16065).
8) 7-Cyano-7-carbaguanine <=> 7-Aminomethyl-7-carbaguanine. 7-Aminomethyl-7-carbaguanine + 2 NADP+ <=> 7-Cyano-7-carbaguanine + 2 NADPH + 2 H+ (R07605, EC 1.7.1.13). Catalysed by 7-cyano-7-deazaguanine reductase: CUU95_00580.

## Methylcitrate cycle (module M00982, complete in this genome)
1) Oxaloacetate + Propanoyl-CoA <=> 2-Methylcitrate. 2-Methylcitrate + CoA <=> Propanoyl-CoA + Oxaloacetate + H2O (R00931, EC 2.3.3.5). Catalysed by 2-methylcitrate synthase: CUU95_18040.
2) 2-Methylcitrate <=> 2-Methyl-trans-aconitate. 2-Methylcitrate <=> 2-Methyl-trans-aconitate + H2O (R11263, EC 4.2.1.117). Catalysed by 2-methylcitrate dehydratase (2-methyl-trans-aconitate forming): CUU95_18035.
3) 2-Methyl-trans-aconitate <=> (Z)-But-2-ene-1,2,3-tricarboxylate (R11264, EC 5.3.3.-). Catalysed by 2-methylaconitate isomerase: prpF (CUU95_18030).
4) (Z)-But-2-ene-1,2,3-tricarboxylate <=> (2S,3R)-3-Hydroxybutane-1,2,3-tricarboxylate. (2S,3R)-3-Hydroxybutane-1,2,3-tricarboxylate <=> (Z)-But-2-ene-1,2,3-tricarboxylate + H2O (R04425, EC 4.2.1.99). Catalysed by aconitate hydratase 2 / 2-methylisocitrate dehydratase: acnB; aconitate hydratase A / 2-methylisocitrate dehydratase: acnA.
5) (2S,3R)-3-Hydroxybutane-1,2,3-tricarboxylate <=> Succinate. (2S,3R)-3-Hydroxybutane-1,2,3-tricarboxylate <=> Pyruvate + Succinate (R00409, EC 4.1.3.30). Catalysed by isocitrate/methylisocitrate lyase: CUU95_00775; methylisocitrate lyase: CUU95_18045.
6) Succinate <=> Fumarate. Reaction R02164 (CUU95_00950, sdhB, sdhC, sdhD), as in step 8 of module M00009.
7) Fumarate <=> (S)-Malate. Reaction R01082 (CUU95_15165, aspA), as in step 9 of module M00009.
8) (S)-Malate <=> Oxaloacetate. Reaction R00342 (CUU95_12395), as in step 10 of module M00009.

## Shikimate pathway, phosphoenolpyruvate + erythrose-4P => chorismate (module M00022, complete in this genome)
1) Phosphoenolpyruvate + D-Erythrose 4-phosphate <=> 2-Dehydro-3-deoxy-D-arabino-heptonate 7-phosphate. Phosphoenolpyruvate + D-Erythrose 4-phosphate + H2O <=> 2-Dehydro-3-deoxy-D-arabino-heptonate 7-phosphate + Orthophosphate (R01826, EC 2.5.1.54). Catalysed by 3-deoxy-7-phosphoheptulonate synthase: CUU95_03285, CUU95_13885.
2) 2-Dehydro-3-deoxy-D-arabino-heptonate 7-phosphate <=> 3-Dehydroquinate. 2-Dehydro-3-deoxy-D-arabino-heptonate 7-phosphate <=> 3-Dehydroquinate + Orthophosphate (R03083, EC 4.2.3.4). Catalysed by 3-dehydroquinate synthase: CUU95_02475.
3) 3-Dehydroquinate <=> 3-Dehydroshikimate. 3-Dehydroquinate <=> 3-Dehydroshikimate + H2O (R03084, EC 4.2.1.10). Catalysed by 3-dehydroquinate dehydratase II: aroQ (CUU95_07440).
4) 3-Dehydroshikimate <=> Shikimate. Shikimate + NADP+ <=> 3-Dehydroshikimate + NADPH + H+ (R02413, EC 1.1.1.25). Catalysed by shikimate dehydrogenase: CUU95_02940.
5) Shikimate <=> Shikimate 3-phosphate. ATP + Shikimate <=> ADP + Shikimate 3-phosphate (R02412, EC 2.7.1.71). Catalysed by shikimate kinase: CUU95_02480.
6) Shikimate 3-phosphate <=> 5-O-(1-Carboxyvinyl)-3-phosphoshikimate. Phosphoenolpyruvate + Shikimate 3-phosphate <=> Orthophosphate + 5-O-(1-Carboxyvinyl)-3-phosphoshikimate (R03460, EC 2.5.1.19). Catalysed by cyclohexadieny/prephenate dehydrogenase / 3-phosphoshikimate 1-carboxyvinyltransferase: CUU95_14875.
7) 5-O-(1-Carboxyvinyl)-3-phosphoshikimate <=> Chorismate. 5-O-(1-Carboxyvinyl)-3-phosphoshikimate <=> Chorismate + Orthophosphate (R01714, EC 4.2.3.5). Catalysed by chorismate synthase: CUU95_00485.

## Pyridoxal phosphate biosynthesis, erythrose-4P => pyridoxal-P (module M00124, complete in this genome)
1) D-Erythrose 4-phosphate <=> 4-Phospho-D-erythronate. D-Erythrose 4-phosphate + NAD+ + H2O <=> 4-Phospho-D-erythronate + NADH + H+ (R01825, EC 1.2.1.72). Catalysed by D-erythrose 4-phosphate dehydrogenase: gapA (CUU95_05625).
2) 4-Phospho-D-erythronate <=> 2-Oxo-3-hydroxy-4-phosphobutanoate. 4-Phospho-D-erythronate + NAD+ <=> 2-Oxo-3-hydroxy-4-phosphobutanoate + NADH + H+ (R04210, EC 1.1.1.290). Catalysed by erythronate-4-phosphate dehydrogenase: CUU95_00645.
3) 2-Oxo-3-hydroxy-4-phosphobutanoate <=> O-Phospho-4-hydroxy-L-threonine. O-Phospho-4-hydroxy-L-threonine + 2-Oxoglutarate <=> 2-Oxo-3-hydroxy-4-phosphobutanoate + L-Glutamate (R05085, EC 2.6.1.52). Catalysed by phosphoserine aminotransferase: CUU95_14865.
4) O-Phospho-4-hydroxy-L-threonine <=> 2-Amino-3-oxo-4-phosphonooxybutyrate. O-Phospho-4-hydroxy-L-threonine + NAD+ <=> 2-Amino-3-oxo-4-phosphonooxybutyrate + NADH + H+ (R05681, EC 1.1.1.262). Catalysed by 4-hydroxythreonine-4-phosphate dehydrogenase: pdxA (CUU95_10570).
